One subsystem of AUG15_reduced_model_CF_ZeLa_P8_Bio144 (LewisLabUCSD/iCHO3K), a genome-scale metabolic model of an organism or community that the file does not name: 33 reactions and 25 genes.

reaction | equation | compartment | EC | gene rule | PMID
N-acetyl-glucosamine golgi transport | n-acetyl-d-glucosamine [Golgi apparatus] <-> n-acetyl-d-glucosamine [cytosol] | several | - | Abcc1 | -
acetate transport, Golgi apparatus | acetate [cytosol] <-> acetate [Golgi apparatus] | several | - | Slc16a13 | -
ceramide transport protein | n-acylsphingosine [cytosol] <-> n-acylsphingosine [Golgi apparatus] | several | - | Cert1 | -
ceramide transport protein | d-glucosyl-n-acylsphingosine [cytosol] <-> d-glucosyl-n-acylsphingosine [Golgi apparatus] | several | - | Cert1 | -
CMP-Sia Golgi transport via CMP antiport | cmp c9h12n3o8p [Golgi apparatus] + cmp-n-acetylneuraminate [cytosol] <-> cmp-n-acetylneuraminate [Golgi apparatus] + cmp c9h12n3o8p [cytosol] | several | - | Slc35a1 | -
CO2 Golgi transport | co2 [cytosol] <-> co2 [Golgi apparatus] | several | - | - | -
CoA transport in Golgi via diffusion | CoA [cytosol] <-> CoA [Golgi apparatus] | several | - | - | -
digalside hs intracellular transport | digalactosylceramide [cytosol] <-> digalactosylceramide [Golgi apparatus] | several | - | - | -
F1alpha transport (from golgi to lysosome) | f1alpha [Golgi apparatus] <-> f1alpha [lysosome] | several | - | - | -
blood group intracellular transport | (gal)4 (glc)1 (glcnac)2 (lfuc)1 (cer)1 (14) [Golgi apparatus] <-> (gal)4 (glc)1 (glcnac)2 (lfuc)1 (cer)1 (14) [cytosol] | several | - | - | -
GDPFuc Golgi transport via GMP antiport | gdp-l-fucose [cytosol] + gmp c10h12n5o8p [Golgi apparatus] <-> gdp-l-fucose [Golgi apparatus] + gmp c10h12n5o8p [cytosol] | several | - | Slc35c1 | -
GDP cytosol - golgi transport | gdp c10h12n5o11p2 [cytosol] <-> gdp c10h12n5o11p2 [Golgi apparatus] | several | - | - | -
glucose transport, Golgi apparatus | d-glucose [cytosol] <-> d-glucose [Golgi apparatus] | several | - | Slc2a1 or Slc50a1 | -
H2O transport, Golgi apparatus | h2o [cytosol] <-> h2o [Golgi apparatus] | several | - | - | -
HMR_6578 | atp c10h12n5o13p3 [Golgi apparatus] <-> atp c10h12n5o13p3 [cytosol] | several | - | Arcn1 or Cope or Copa or Copb1 or Copg2 or Copg1 or Copb2 | -
HMR_7743 | H+ [cytosol] + gdp c10h12n5o11p2 [cytosol] <-> H+ [Golgi apparatus] + gdp c10h12n5o11p2 [Golgi apparatus] | several | - | Kpna6 or Xpo7 or Xpo6 | -
mannose efflux from Golgi apparatus | d-mannose [Golgi apparatus] -> d-mannose [cytosol] | several | - | - | -
oagd3 hs intracellular transport | 9-o-acetylated gd3 [cytosol] <-> 9-o-acetylated gd3 [Golgi apparatus] | several | - | - | -
3'-Phosphoadenylyl sufate Golgi transport | 3'-phosphoadenosine 5'-phosphosulfate; (2r,3s,4r,5r)-5-(6-amino-9h-purin-9-yl)-4-hydroxy-2-({[(sulfonatooxy)phosphinato]oxy}methyl)oxolan-3-yl phosphate [cytosol] <-> 3'-phosphoadenosine 5'-phosphosulfate; (2r,3s,4r,5r)-5-(6-amino-9h-purin-9-yl)-4-hydroxy-2-({[(sulfonatooxy)phosphinato]oxy}methyl)oxolan-3-yl phosphate [Golgi apparatus] | several | - | Slc35b2 | -
adenosine 3',5'-bisphosphate Golgi transport | adenosine 3',5'-bismonophosphate [Golgi apparatus] -> adenosine 3',5'-bismonophosphate [cytosol] | several | - | - | -
phosphate transport, Golgi apparatus | phosphate [Golgi apparatus] -> phosphate [cytosol] | several | - | - | -
SameRxns108 | 1-phosphatidyl-1d-myo-inositol(1-) [Golgi apparatus] <-> 1-phosphatidyl-1d-myo-inositol(1-) [cytosol] | several | - | - | -
SameRxns109 | phosphatidylinositol 4,5-bisphosphate [Golgi apparatus] <-> phosphatidylinositol 4,5-bisphosphate [cytosol] | several | - | - | -
SameRxns165 | atp c10h12n5o13p3 [Golgi apparatus] <-> atp c10h12n5o13p3 [extracellular space] | several | - | - | -
Ser/Thr transport (from golgi to lysosome) | protein-linked serine or threonine residue (o-glycosylation site) [Golgi apparatus] <-> protein-linked serine or threonine residue (o-glycosylation site) [lysosome] | several | - | - | -
Xyl-L-Ser (protein) transport from endoplasmic reticulum to Golgi apparatus | xyl-l-ser (protein) [endoplasmic reticulum] -> xyl-l-ser (protein) [Golgi apparatus] | several | - | - | -
cholesterol efflux (ATP depedent), golgi | atp c10h12n5o13p3 [cytosol] + h2o [cytosol] + chsterol c [Golgi apparatus] -> H+ [cytosol] + phosphate [cytosol] + adp c10h12n5o10p2 [cytosol] + chsterol c [cytosol] | several | - | Abca1 | -
HMR 1916 | chsterol c [cytosol] <-> chsterol c [Golgi apparatus] | several | - | Npc1 or Npc2 | -
UDP-Gal Golgi transport via CMP antiport | udpgalactose [cytosol] + ump c9h11n2o9p [Golgi apparatus] <-> ump c9h11n2o9p [cytosol] + udpgalactose [Golgi apparatus] | several | - | Slc35a2 | -
UDPGlcA Golgi transport via UMP antiport | ump c9h11n2o9p [cytosol] + udp-d-glucuronate [Golgi apparatus] <-> udp-d-glucuronate [cytosol] + ump c9h11n2o9p [Golgi apparatus] | several | - | - | -
UDP-Xyl Golgi transport via CMP antiport | udp-d-xylose [cytosol] + ump c9h11n2o9p [Golgi apparatus] <-> ump c9h11n2o9p [cytosol] + udp-d-xylose [Golgi apparatus] | several | - | Slc35b4 | -
UDP-GalNAc Golgi transport via CMP antiport | udp-n-acetyl-d-galactosamine [cytosol] + ump c9h11n2o9p [Golgi apparatus] <-> ump c9h11n2o9p [cytosol] + udp-n-acetyl-d-galactosamine [Golgi apparatus] | several | - | Slc35a2 | -
UDP-GlcNAc Golgi transport via CMP antiport | udp-n-acetyl-d-glucosamine [cytosol] + ump c9h11n2o9p [Golgi apparatus] <-> ump c9h11n2o9p [cytosol] + udp-n-acetyl-d-glucosamine [Golgi apparatus] | several | - | Slc35a3 or Slc35b4 or Slc35d2 | -

Genes: Abcc1, Slc16a13, Cert1, Abca1, Slc35a1, Slc35c1, Slc2a1, Slc50a1, Npc1, Npc2, Arcn1, Cope, Copa, Copb1, Copg2, Copg1, Copb2, Kpna6, Xpo7, Xpo6, Slc35b2, Slc35a2, Slc35b4, Slc35a3, Slc35d2

Subsystem: TRANSPORT, GOLGI APPARATUS